Propanoate metabolism in Limosilactobacillus reuteri
Subsystem of Lactobacillus reuteri strain 107e (Tjmoutinho/Lactobacillus), a genome-scale metabolic model of Limosilactobacillus reuteri. It holds 8 reactions and 12 genes.
The model file names no subsystems; reactions are grouped by the subsystem or pathway that their identifiers have in BiGG, VMH, KEGG or MetaCyc, so a group may be only a fragment of its pathway.

reaction | equation | compartment | EC | gene rule | PMID
rxn00678_c: (S)-2-Methyl-3-oxopropanoyl-CoA:pyruvate carboxyltransferase | Pyruvate + D-methylmalonyl-CoA ⇌ Oxaloacetate + Propionyl-CoA | cytosol | 2.1.3.1 | 1598_._336_._peg_._603 | -
rxn00258_c: Malonyl-CoA:pyruvate carboxytransferase | Pyruvate + Malonyl-CoA ⇌ Acetyl-CoA + Oxaloacetate | cytosol | 2.1.3.1 | 1598_._336_._peg_._603 | -
rxn00670_c: propanoyl-CoA:phosphate propanoyltransferase | Phosphate + Propionyl-CoA ⇌ CoA + Propionyl phosphate | cytosol | 2.3.1.-, 2.3.1.222, 2.3.1.8 | 1598_._336_._peg_._995 | -
rxn00985_c: ATP:propanoate phosphotransferase | ATP + Propionate ⇌ ADP + Propionyl phosphate | cytosol | 2.7.2.1, 2.7.2.15 | 1598_._336_._peg_._1129 | -
rxn00532_c: 3-oxopropanoate:NADP+ oxidoreductase (CoA-malonylating) | NADP + CoA + 3-Oxopropanoate ⇌ NADPH + H+ + Malonyl-CoA | cytosol | 1.2.1.-, 1.2.1.18, 1.2.1.75 | 1598_._336_._peg_._1626 | -
rxn01710_c: Propane-1,3-diol:NAD+ 1-oxidoreductase | NADH + H+ + Propanal ⇌ NAD + Optal | cytosol | 1.1.1.1, 1.1.1.202 | 1598_._336_._peg_._1960 | -
rxn00741_c: 2-Hydroxybutyrate:NAD+ oxidoreductase | NAD + 2-Hydroxybutyrate ⇌ NADH + H+ + 2-Oxobutyrate | cytosol | 1.1.1.27 | 1598_._336_._peg_._101 or 1598_._336_._peg_._1066 or 1598_._336_._peg_._1808 or 1598_._336_._peg_._2183 or 1598_._336_._peg_._227 or 1598_._336_._peg_._427 or 1598_._336_._peg_._850 | -
rxn04794_c: propanoyl-CoA:formate C-propanoyltransferase | CoA + 2-Oxobutyrate → Formate + Propionyl-CoA | cytosol | 2.3.1.-, 2.3.1.54 | - | -

Genes: 1598_._336_._peg_._603, 1598_._336_._peg_._1626, 1598_._336_._peg_._995, 1598_._336_._peg_._1129, 1598_._336_._peg_._1960, 1598_._336_._peg_._101, 1598_._336_._peg_._1066, 1598_._336_._peg_._1808, 1598_._336_._peg_._2183, 1598_._336_._peg_._227, 1598_._336_._peg_._427, 1598_._336_._peg_._850